Nucleotide salvage pathway in Escherichia coli KTE83
Subsystem of AGORA2 Escherichia coli KTE83, a genome-scale metabolic model of Escherichia coli KTE83, version 2.01. It holds 4 reactions and 6 genes.

- Adenine + 5-Phospho-alpha-D-ribose 1-diphosphate -> AMP + Diphosphate in the cytosol. Adenine Phosphoribosyltransferase (EC 2.4.2.7, 2.4.2.8), encoded by A1W1_RS19510 or WP_000127356.1.
- Guanine + 5-Phospho-alpha-D-ribose 1-diphosphate -> GMP + Diphosphate in the cytosol. Guanine Phosphoribosyltransferase (EC 2.4.2.22, 2.4.2.7, 2.4.2.8), encoded by A1W1_RS21495 or A1W1_RS20520.
- Hypoxanthine + 5-Phospho-alpha-D-ribose 1-diphosphate -> IMP + Diphosphate in the cytosol. Hypoxanthine Phosphoribosyltransferase (Hypoxanthine) (EC 2.4.2.8), encoded by A1W1_RS21495.
- 5-Phospho-alpha-D-ribose 1-diphosphate + uracil -> Diphosphate + UMP in the cytosol. uracil phosphoribosyltransferase (EC 2.4.2.9), encoded by unknown gene and (WP_001295473.1 or A1W1_RS07855).

Genes: A1W1_RS19510, WP_000127356.1, A1W1_RS21495, A1W1_RS20520, WP_001295473.1, A1W1_RS07855